Pathway: Propanoate metabolism - Treponema pallidum subsp. pertenue SamoaD
KEGG pathway tpm00640
Organism: Treponema pallidum subsp. pertenue SamoaD (Prokaryotes > Bacteria > Spirochaetota > Treponema)
Genes are placed on KEGG's reference pathway by orthology. The organism may not use every step.
Class: Metabolism > Carbohydrate metabolism

Reactions
* Propanoyl phosphate <=> Propanoyl-CoA. Propanoyl-CoA + Orthophosphate <=> Propanoyl phosphate + CoA (R00921, EC 2.3.1.8). Catalysed by phosphate acetyltransferase: pta (TPESAMD_0094).
* Propanoate <=> Propanoyl phosphate. ATP + Propanoate <=> ADP + Propanoyl phosphate (R01353, EC 2.7.2.1). Catalysed by acetate kinase: ackA (TPESAMD_0476).
